Pyrimidine catabolism in Homo sapiens
Subsystem of Model Exported from COBRA Toolbox (Bhagyasri20/Bhagya-sri_projects), a genome-scale metabolic model of Homo sapiens. It holds 27 reactions and 28 genes.

1. D-3-Amino-Isobutanoate:Pyruvate Aminotransferase, Mitochondrial, EC 2.6.1.40
   Pyruvate + D-3-Amino-Isobutanoate ⇌ 2-Methyl-3-Oxopropanoate + L-Alanine  (mitochondrion)
   Genes: AGXT2
   Evidence: PMID 5773299

2. (R)-3-Amino-2-Methylpropanoate:2-Oxoglutarate Aminotransferase, EC 2.6.1.22
   2-Oxoglutarate + D-3-Amino-Isobutanoate ⇌ 2-Methyl-3-Oxopropanoate + L-Glutamate  (mitochondrion)
   Genes: ABAT
   Evidence: PMID 5773299

3. Dihydropyrimidinase (5, 6-Dihydrouracil), EC 3.5.2.2
   H2O + 5,6-Dihydrouracil → H+ + N-Carbamoyl-Beta-Alaninate  (cytoplasm)
   Genes: DPYS or DPYSL3 or DPYSL2
   Evidence: PMID 8973361

4. Dihydrouracil Dehydrogenase (NADP), EC 1.3.1.2
   NADP+ + 5,6-Dihydrouracil ⇌ H+ + NADPH + Uracil  (cytoplasm)
   Genes: DPYD
   Evidence: PMID 1512248, 8221682
   Note: _01-26-05 IT based on Lu et al., JBC,1992,24,17102-17109

5. Pyrimidine-Nucleoside Phosphorylase (Uracil), EC 2.4.2.2
   Orthophosphate + Uridine ⇌ Uracil + Alpha-D-Ribose 1-Phosphate  (cytoplasm)
   Genes: UPP1 or UPP2 or UPP1
   Evidence: PMID 11278417, 12084455, 12849978, 7488099
   Note: JLR- added reversible form of PYNP2

6. 5'-Nucleotidase (UMP), Lysosomal, EC 3.1.3.5
   H2O + Uridine-5'-Monophosphate → Orthophosphate + Uridine  (lysosome)
   Genes: ACP2 or ACP3 or ACP6 or ACP5
   Note: Wide specificity for 5'-nucleotides Also see EC 3.1.3.31 IT

7. 5'-Nucleotidase (CMP), Lysosomal, EC 3.1.3.5
   H2O + Cytidine 5'-Monophosphate → Orthophosphate + Cytidine  (lysosome)
   Genes: ACP2 or ACP3 or ACP6 or ACP5
   Note: Wide specificity for 5'-nucleotides Also see EC 3.1.3.31 IT

8. 5'-Nucleotidase (dTMP), Lysosomal, EC 3.1.3.5
   H2O + Deoxythymidine-5'-Phosphate → Orthophosphate + Thymidine  (lysosome)
   Genes: ACP2 or ACP3 or ACP6 or ACP5
   Note: Wide specificity for 5'-nucleotides Also see EC 3.1.3.31 IT

9. CTP Diphosphohydrolase, EC 3.6.1.5
   H2O + Cytidine-5'-Triphosphate ⇌ H+ + Orthophosphate + Cytidine-5'-DIphosphate  (extracellular)
   Genes: ENTPD1 or ENTPD3 or ENTPD8
   Evidence: PMID 15652174, 16752921, 17095758

10. CDP Diphosphohydrolase, EC 3.6.1.5
   H2O + Cytidine-5'-DIphosphate ⇌ H+ + Orthophosphate + Cytidine 5'-Monophosphate  (extracellular)
   Genes: ENTPD1 or ENTPD3 or ENTPD8
   Evidence: PMID 15652174, 16752921, 17095758

11. Uridine Triphosphate Pyrophosphohydrolase, EC 3.6.1.19
   H2O + Uridine-5'-TrIphosphate → H+ + Uridine-5'-Monophosphate + Diphosphate  (extracellular)
   Genes: ITPA
   Evidence: PMID 15652174, 16752921, 17095758

12. 2-Deoxyguanosine 5-Triphosphate Pyrophosphohydrolase, EC 3.6.1.19
   H2O + Deoxyguanosine-5'-Triphosphate ⇌ H+ + Dgmp + Diphosphate  (extracellular)
   Genes: ITPA
   Evidence: PMID 15652174, 16752921, 17095758

13. DTTP Nucleotidohydrolase, EC 3.6.1.39
   H2O + Deoxythymidine-5'-Triphosphate ⇌ H+ + Orthophosphate + Deoxythymidine-5'-Diphosphate  (extracellular)
   Genes: ENTPD1 or ENTPD3 or ENTPD8
   Evidence: PMID 1320895, 6097526, 6297538

14. DTDP Diphosphohydrolase, EC 3.6.1.5
   H2O + Deoxythymidine-5'-Diphosphate ⇌ H+ + Orthophosphate + Deoxythymidine-5'-Phosphate  (extracellular)
   Genes: ENTPD1 or ENTPD3 or ENTPD8
   Evidence: PMID 15652174, 16752921, 17095758

15. 5'-Nucleotidase (UMP), EC 3.1.3.5
   H2O + Uridine-5'-Monophosphate → Orthophosphate + Uridine  (cytoplasm)
   Genes: NT5C3A
   Evidence: PMID 11795870
   Note: Wide specificity for 5'-nucleotides Also see EC 3.1.3.31

16. 5'-Nucleotidase (CMP), EC 3.1.3.5
   H2O + Cytidine 5'-Monophosphate → Orthophosphate + Cytidine  (cytoplasm)
   Genes: NT5C3A or NT5C2 or NT5C1A or NT5C or NT5E or NT5C1B
   Evidence: PMID 11795870
   Note: Wide specificity for 5'-nucleotides Also see EC 3.1.3.31

17. Cytidine Deaminase, EC 3.5.4.5
   H2O + H+ + Cytidine → Ammonium + Uridine  (cytoplasm)
   Genes: CDA or AICDA
   Evidence: PMID 14744791, 15087440, 7923172, 8001985, 8422236

18. 5'-Nucleotidase (dTMP), EC 3.1.3.5
   H2O + Deoxythymidine-5'-Phosphate → Orthophosphate + Thymidine  (cytoplasm)
   Genes: NT5C or NT5C2 or NT5C1A or NT5C3A or NT5E or NT5C1B
   Evidence: PMID 4291247
   Note: Wide specificity for 5'-nucleotides Also see EC 3.1.3.31. Not clear whether it is cytosolic but enzymes in this metabolism often are

19. Thymidine Phosphorylase, EC 2.4.2.4
   Orthophosphate + Thymidine ⇌ 2-Deoxy-D-Ribose 1-Phosphate + Thymine  (cytoplasm)
   Genes: TYMP
   Evidence: PMID 7028324, 718961, 9693094

20. Dihydrothymin Dehydrogenase (NADP), EC 1.3.1.2
   NADP+ + 5,6-Dihydrothymine ⇌ H+ + NADPH + Thymine  (cytoplasm)
   Genes: DPYD
   Evidence: PMID 1512248, 8221682
   Note: _01-26-05 IT based on Lu et al., JBC,1992,24,17102-17109

21. 5, 6-Dihydrothymine:NAD+ Oxidoreductase, EC 1.3.1.1
   H+ + NADH + Thymine → NAD+ + 5,6-Dihydrothymine  (cytoplasm)
   Evidence: PMID 1260500, 8615641

22. Cytosine Deaminase, EC 3.5.4.1
   H2O + H+ + Cytosine → Ammonium + Uracil  (cytoplasm)
   Note: JLR. Part of a famous suicide gene combination with 5-fluorocytosine

23. Deoxycytidine Deaminase, EC 3.5.4.14
   H2O + H+ + Deoxycytidine → Ammonium + Deoxyuridine  (cytoplasm)
   Genes: CDA or AICDA
   Evidence: PMID 14744791, 15087440, 7923172, 8001985, 8422236

24. ATP:Deoxycitidine 5-Phosphotransferase, EC 2.7.1.74
   ATP + Deoxycytidine → H+ + ADP + Deoxycytidylic Acid  (cytoplasm)
   Genes: DCK
   Evidence: PMID 12036920, 1657002, 213049, 8399394, 9342341, 9593124

25. 5'-Nucleotidase (dCMP), EC 3.1.3.5
   H2O + Deoxycytidylic Acid → Orthophosphate + Deoxycytidine  (cytoplasm)
   Genes: NT5C1B or NT5C or NT5C1B or GUCA1A or NT5C1A or NT5C3A or NT5E
   Evidence: PMID 11133996
   Note: Wide specificity for 5'-nucleotides Also see EC 3.1.3.31

26. DCMP Deaminase, EC 3.5.4.12
   H2O + H+ + Deoxycytidylic Acid ⇌ Ammonium + Deoxyuridine-5'-Monophosphate  (cytoplasm)
   Genes: DCTD
   Evidence: PMID 7642519, 7685356

27. 5'-Nucleotidase (dUMP), EC 3.1.3.5
   H2O + Deoxyuridine-5'-Monophosphate → Orthophosphate + Deoxyuridine  (cytoplasm)
   Genes: NT5C or NT5C3A
   Evidence: PMID 10899995
   Note: Wide specificity for 5'-nucleotides Also see EC 3.1.3.31

Genes: CDA, AICDA, AGXT2, DPYS, DPYSL3, DPYSL2, DPYD, ACP2, ACP3, ACP6, ACP5, UPP1, UPP2, TYMP, ENTPD1, ENTPD3, ENTPD8, ITPA, DCK, ABAT, NT5C, NT5C3A, NT5C2, NT5C1A, NT5E, NT5C1B, GUCA1A, DCTD